Path2Models BMID000000141825: Linoleic acid metabolism
Organism: Sphingobacterium sp. (strain 21)
2 reactions and 5 genes.
The model assigns no subsystems; reactions are grouped by the KEGG pathway of their KEGG reaction, so a group may be only a fragment of its pathway. Arrows are two-way because the pipeline did not curate directions.

1. Linoleoyl-CoA,hydrogen-donor:oxygen oxidoreductase (MNXR60361_i), EC 1.14.19.-, 1.14.19.3
   2 H2O + gamma-linolenate + an oxidized electron acceptor <=> AH2 + linoleate + dioxygen  (intracellular)
   Genes: Sph21_1254 or MetaCyc_GH04_3742_MONOMER or MetaCyc_GH04_4540_MONOMER or MetaCyc_GH04_4541_MONOMER

2. Phosphatidylcholine 2-acylhydrolase (MNXR48787_i), EC 3.1.1.4
   linoleate + 1-acylglycerophosphocholine <=> a 1,2-diacyl-sn-glycero-3-phosphocholine + H2O  (intracellular)
   Genes: Sph21_4465

Genes: Sph21_4465, Sph21_1254, MetaCyc_GH04_3742_MONOMER, MetaCyc_GH04_4540_MONOMER, MetaCyc_GH04_4541_MONOMER